225992.5 (emmamglass/ProbioticsAndWomensHealth): Streptomycin biosynthesis
Organism: Comamonas kerstersii
7 reactions and 10 genes.
The model file names no subsystems; reactions are grouped by the subsystem or pathway that their identifiers have in BiGG, VMH, KEGG or MetaCyc, so a group may be only a fragment of its pathway.
Gene identifiers with a prefix, such as pbh:AAW51_3022, appear to be sequence matches in KEGG and can belong to other species.

1. Hexokinase, EC 2.7.1.1, 2.7.1.2
   D-Glucose + ATP ⇌ D-glucose-6-phosphate + ADP + H+  (cytosol)
   Genes: pbh:AAW51_3022 or mass:CR152_13790 or azr:CJ010_12065

2. Myo-Inositol-1(Or 4)-Monophosphatase, EC 3.1.3.25
   Inositol 3-phosphate + H2O → Phosphate + L-Inositol  (cytosol)
   Genes: cke:B5M06_10855

3. Dttp:Alpha-D-Glucose-1-Phosphate Thymidylyltransferase, EC 2.7.7.24
   TTP + Glucose-1-phosphate ⇌ PPi + dTDPglucose  (cytosol)
   Genes: xyl:ET495_09035 or cke:B5M06_03325

4. Dtdp-Glucose 4,6-Dehydratase, EC 4.2.1.46
   dTDPglucose → dTDP-4-oxo-6-deoxy-D-glucose + H2O  (cytosol)
   Genes: cke:B5M06_03335

5. dTDP-4-dehydro-6-deoxy-D-glucose 3,5-epimerase, EC 5.1.3.13
   dTDP-4-oxo-6-deoxy-D-glucose ⇌ dTDP-4-oxo-L-rhamnose  (cytosol)
   Genes: cke:B5M06_03320

6. Dtdp-4-Dehydrorhamnose Reductase, EC 1.1.1.133
   dTDP-4-oxo-L-rhamnose + NADPH + H+ ⇌ dTDP-rhamnose + NADP  (cytosol)
   Genes: cke:B5M06_03330

7. ATP:streptomycin 6-phosphotransferase, EC 2.7.1.72
   Streptomycin + ATP ⇌ Streptomycin 6-phosphate + ADP + H+  (cytosol)
   Genes: esl:O3K_00460